AGORA2 Streptococcus pneumoniae 3063 00: Pentose phosphate pathway
Organism: Streptococcus pneumoniae 3063 00
18 reactions and 18 genes.

1. 2-dehydro-3-deoxy-D-gluconate-6-phosphate, EC 4.1.2.14
   2-Dehydro-3-deoxy-D-gluconate 6-phosphate ⇌ Glyceraldehyde 3-phosphate + Pyruvate  (cytosol)
   Genes: 760876.3.327_1.peg

2. 2-Deoxy-D-ribose-5-phosphate acetaldehyde-lyase, EC 4.1.2.4
   2-deoxy-D-ribose 5-phosphate(2-) ⇌ Acetaldehyde + Glyceraldehyde 3-phosphate  (cytosol)
   Genes: SPAR135_RS07055

3. Transketolase, EC 2.2.1.1
   alpha-D-Ribose 5-phosphate + D-xylulose 5-phosphate(2-) ⇌ Glyceraldehyde 3-phosphate + Sedoheptulose 7-phosphate  (cytosol)
   Genes: 760876.3.1520_42.peg or 760876.3.1932_42.peg or 760876.3.2033_43.peg or 760876.3.2034_44.peg

4. Transketolase, EC 2.2.1.1
   D-Erythrose 4-phosphate + D-xylulose 5-phosphate(2-) ⇌ D-Fructose 6-phosphate + Glyceraldehyde 3-phosphate  (cytosol)
   Genes: 760876.3.1520_42.peg or 760876.3.1932_42.peg or 760876.3.2033_43.peg or 760876.3.2034_44.peg

5. ATPSedoheptulose 7-phosphate 1-phosphotransferase, EC 2.7.1.11
   ATP + Sedoheptulose 7-phosphate → ADP + H+ + Sedoheptulose 1,7-bisphosphate  (cytosol)
   Genes: SPAR135_RS07335

6. Sedoheptulose 1,7-bisphosphate D-glyceraldehyde-3-phosphate-lyase, EC 4.1.2.13
   Sedoheptulose 1,7-bisphosphate ⇌ Dihydroxyacetone phosphate + D-Erythrose 4-phosphate  (cytosol)
   Genes: SPAR135_RS05985

7. beta-D-Glucose-6-phosphateNADP+ 1-oxoreductase, EC 1.1.1.49
   beta-D-glucose 6-phosphate + NADP+ ⇌ 6-phospho-D-glucono-1,5-lactone + H+ + NADPH  (cytosol)
   Genes: 760876.3.1200_46.peg

8. 6-Phosphogluconolactonase, EC 3.1.1.31
   6-phospho-D-glucono-1,5-lactone + H2O → 6-Phospho-D-gluconate + H+  (cytosol)
   Genes: 760876.3.1407_32.peg

9. Phosphogluconate Dehydrogenase, EC 1.1.1.351, 1.1.1.44
   6-Phospho-D-gluconate + NADP+ → CO2 + NADPH + D-ribulose 5-phosphate(2-)  (cytosol)
   Genes: 760876.3.383_18.peg

10. Ribulose 5-Phosphate 3-Epimerase, EC 5.1.3.1
   D-ribulose 5-phosphate(2-) ⇌ D-xylulose 5-phosphate(2-)  (cytosol)
   Genes: SPAR135_RS10385 or SPAR135_RS12195

11. Ribose-5-Phosphate Isomerase, EC 5.3.1.6
   alpha-D-Ribose 5-phosphate ⇌ D-ribulose 5-phosphate(2-)  (cytosol)
   Genes: 760876.3.807_39.peg

12. glucose 6-phosphate dehydrogenase
   D-Glucose 6-phosphate + NADP+ → 6-phospho-D-glucono-1,5-lactone + H+ + NADPH  (cytosol)
   Genes: 760876.3.1200_46.peg

13. Phosphopentomutase, EC 5.4.2.-, 5.4.2.2, 5.4.2.7
   alpha-D-Ribose 1-phosphate ⇌ alpha-D-Ribose 5-phosphate  (cytosol)
   Genes: SPAR135_RS06990

14. Phosphoribosylpyrophosphate Synthetase, EC 2.7.6.1
   ATP + alpha-D-Ribose 5-phosphate ⇌ AMP + H+ + 5-Phospho-alpha-D-ribose 1-diphosphate  (cytosol)
   Genes: SPAR135_RS03300 or SPAR135_RS08130

15. L-ribulokinase (L-ribulose), EC 2.7.1.16
   ATP + L-Ribulose → ADP + H+ + L-Ribulose 5-phosphate  (cytosol)

16. Xylitol Dehydrogenase (D-Xyulose-Forming), EC 1.1.1.9
   NAD+ + xylitol ⇌ H+ + NADH + D-xylulose  (cytosol)
   Genes: SPAR135_RS09000

17. Xylulokinase, EC 2.7.1.17
   ATP + D-xylulose → ADP + H+ + D-xylulose 5-phosphate(2-)  (cytosol)

18. 2-Deoxy-D-Ribose 1-Phosphate 1, 5-Phosphomutase Ec:5.4.2.7
   2-Deoxy-D-ribose 1-phosphate ⇌ 2-deoxy-D-ribose 5-phosphate(2-)  (cytosol)
   Genes: SPAR135_RS06990

Genes: SPAR135_RS07055, 760876.3.327_1.peg, SPAR135_RS05985, 760876.3.1200_46.peg, 760876.3.383_18.peg, SPAR135_RS07335, 760876.3.1407_32.peg, SPAR135_RS06990, SPAR135_RS03300, SPAR135_RS08130, SPAR135_RS10385, SPAR135_RS12195, 760876.3.807_39.peg, 760876.3.1520_42.peg, 760876.3.1932_42.peg, 760876.3.2033_43.peg, 760876.3.2034_44.peg, SPAR135_RS09000